One subsystem of Gut microbiome atlas model msp_0223, a genome-scale metabolic model of [Clostridium] sp. L2-50 (metagenomic species pangenome msp_0223): 18 reactions.
The model file names no subsystems; reactions are grouped by the subsystem or pathway that their identifiers have in BiGG, VMH, KEGG or MetaCyc, so a group may be only a fragment of its pathway.

1. beta-D-Glucoside glucohydrolase, EC 3.2.1.21
   H2O + CELB => 2 beta-D-Glucose  (cytosol)

2. 1,4-beta-D-Glucan glucohydrolase, EC 3.2.1.74, 3.2.1.21
   H2O + CELB => 2 D-Glucose  (cytosol)

3. Cellobiose:orthophosphate alpha-D-glucosyltransferase, EC 2.4.1.20
   Phosphate + H+ + CELB <=> D-Glucose + Glucose-1-phosphate  (cytosol)

4. Amylomaltase (maltotriose), EC 2.4.1.25
   Maltose + Amylotriose <=> D-Glucose + Maltotetraose  (cytosol)

5. Amylomaltase (maltotetraose), EC 2.4.1.25
   Maltose + Maltotetraose <=> D-Glucose + Maltopentaose  (cytosol)

6. Amylomaltase (maltopentaose), EC 2.4.1.25
   Maltose + Maltopentaose <=> D-Glucose + Maltohexaose  (cytosol)

7. Sucrose:orthophosphate alpha-D-glucosyltransferase, EC 2.4.1.7
   Phosphate + H+ + Sucrose <=> D-Fructose + Glucose-1-phosphate  (cytosol)

8. ATP:alpha-D-glucose-1-phosphate adenyltransferase, EC 2.7.7.27
   ATP + Glucose-1-phosphate <=> PPi + ADPglucose  (cytosol)

9. 1,4-alpha-D-Glucan:orthophosphate alpha-D-glucosyltransferase, EC 2.4.1.1
   Phosphate + H+ + Starch <=> Glucose-1-phosphate + Amylose  (cytosol)

10. UDP-D-glucuronate carboxy-lyase, EC 4.1.1.35
   H+ + UDPglucuronate <=> CO2 + UDP-xylose  (cytosol)

11. UDPglucuronate 4-epimerase, EC 5.1.3.6
   UDPglucuronate <=> UDPgalacturonate  (cytosol)

12. beta-D-Glucose 1-phosphate 1,6-phosphomutase, EC 5.4.2.6
   beta-D-Glucose 1-phosphate <=> beta-D-Glucose 6-phosphate  (cytosol)

13. Protein-N(pai)-phosphohistidine:sugar N(pai)-phosphotransferase, EC 2.7.1.69
   H+ + Sucrose + Protein N-pros-phosphohistidine => 6-Phosphosucrose + Protein histidine  (cytosol)

14. Sucrose 6-phosphate fructohydrolase, EC 3.2.1.26
   H2O + 6-Phosphosucrose => D-glucose-6-phosphate + D-Fructose  (cytosol)

15. Cyclomaltodextrin dextrin-hydrolase (decyclizing), EC 3.2.1.54
   H2O + Cyclomaltodextrin => Maltodextrin  (cytosol)

16. D-Glucoside glucohydrolase, EC 3.2.1.21
   H2O + D-Glucoside => D-Glucose + ROH  (cytosol)

17. 1,4-alpha-D-Glucan maltohydrolase, EC 3.2.1.2
   Starch => 4 D-Glucose + Maltose  (cytosol)

18. alpha-D-Glucoside glucohydrolase, EC 3.2.1.20
   H2O + Maltose => 2 D-Glucose  (cytosol)

Subsystem: Starch and sucrose metabolism